Pathway: Biosynthesis of amino acids - Microvirga lotononidis
KEGG pathway mld01230
Organism: Microvirga lotononidis (Prokaryotes > Bacteria > Alphaproteobacteria > Microvirga)
Genes are placed on KEGG's reference pathway by orthology. The organism may not use every step.
Class: Pathway map

[Valine/isoleucine biosynthesis, pyruvate => valine / 2-oxobutanoate => isoleucine (module M00019, complete in this genome)]
1. Pyruvate => (S)-2-Acetolactate. (S)-2-Acetolactate + CO2 <=> 2 Pyruvate (R00226, EC 2.2.1.6). Catalysed by acetolactate synthase I/II/III large subunit: U0023_01655, U0023_06565, U0023_28250; acetolactate synthase I/III small subunit: ilvN (U0023_01645).
2. (S)-2-Acetolactate <=> 3-Hydroxy-3-methyl-2-oxobutanoic acid (R05071, EC 1.1.1.86). Catalysed by ketol-acid reductoisomerase: ilvC (U0023_01635).
3. 3-Hydroxy-3-methyl-2-oxobutanoic acid => (R)-2,3-Dihydroxy-3-methylbutanoate. (R)-2,3-Dihydroxy-3-methylbutanoate + NADP+ <=> 3-Hydroxy-3-methyl-2-oxobutanoic acid + NADPH + H+ (R04440, EC 1.1.1.86). Catalysed by ketol-acid reductoisomerase: ilvC.
- Alternative to steps 2-3: (S)-2-Acetolactate => (R)-2,3-Dihydroxy-3-methylbutanoate. (R)-2,3-Dihydroxy-3-methylbutanoate + NADP+ <=> (S)-2-Acetolactate + NADPH + H+ (R04439, EC 1.1.1.86). Catalysed by ketol-acid reductoisomerase: ilvC.
4. (R)-2,3-Dihydroxy-3-methylbutanoate => 3-Methyl-2-oxobutanoic acid. (R)-2,3-Dihydroxy-3-methylbutanoate <=> 3-Methyl-2-oxobutanoic acid + H2O (R04441, EC 4.2.1.9). Catalysed by dihydroxy-acid dehydratase: ilvD (U0023_02740), ilvD (U0023_18030).
5. 3-Methyl-2-oxobutanoic acid <=> L-Valine. L-Valine + 2-Oxoglutarate <=> 3-Methyl-2-oxobutanoic acid + L-Glutamate (R01214, EC 2.6.1.42). Catalysed by branched-chain amino acid aminotransferase: U0023_13685, U0023_15820.
6. New starting compound: 2-Oxobutanoate => (S)-2-Aceto-2-hydroxybutanoate. Pyruvate + 2-Oxobutanoate <=> (S)-2-Aceto-2-hydroxybutanoate + CO2 (R08648, EC 2.2.1.6). Catalysed by acetolactate synthase I/II/III large subunit: U0023_01655, U0023_06565, U0023_28250; acetolactate synthase I/III small subunit: ilvN.
7. (S)-2-Aceto-2-hydroxybutanoate <=> (R)-3-Hydroxy-3-methyl-2-oxopentanoate (R05069, EC 1.1.1.86). Catalysed by ketol-acid reductoisomerase: ilvC.
8. (R)-3-Hydroxy-3-methyl-2-oxopentanoate => (R)-2,3-Dihydroxy-3-methylpentanoate. (R)-2,3-Dihydroxy-3-methylpentanoate + NADP+ <=> (R)-3-Hydroxy-3-methyl-2-oxopentanoate + NADPH + H+ (R05068, EC 1.1.1.86). Catalysed by ketol-acid reductoisomerase: ilvC.
9. (R)-2,3-Dihydroxy-3-methylpentanoate => (S)-3-Methyl-2-oxopentanoic acid. (R)-2,3-Dihydroxy-3-methylpentanoate <=> (S)-3-Methyl-2-oxopentanoic acid + H2O (R05070, EC 4.2.1.9). Catalysed by dihydroxy-acid dehydratase: ilvD.
10. (S)-3-Methyl-2-oxopentanoic acid <=> L-Isoleucine. L-Isoleucine + 2-Oxoglutarate <=> (S)-3-Methyl-2-oxopentanoic acid + L-Glutamate (R02199, EC 2.6.1.42). Catalysed by branched-chain amino acid aminotransferase: U0023_13685, U0023_15820.

[Lysine biosynthesis, succinyl-DAP pathway, aspartate => lysine (module M00016, complete in this genome)]
1. L-Aspartate => 4-Phospho-L-aspartate. ATP + L-Aspartate <=> ADP + 4-Phospho-L-aspartate (R00480, EC 2.7.2.4). Catalysed by aspartate kinase: U0023_10275.
2. 4-Phospho-L-aspartate => L-Aspartate 4-semialdehyde. L-Aspartate 4-semialdehyde + Orthophosphate + NADP+ <=> 4-Phospho-L-aspartate + NADPH + H+ (R02291, EC 1.2.1.11). Catalysed by aspartate-semialdehyde dehydrogenase: U0023_09030.
3. L-Aspartate 4-semialdehyde => (2S,4S)-4-Hydroxy-2,3,4,5-tetrahydrodipicolinate. L-Aspartate 4-semialdehyde + Pyruvate <=> (2S,4S)-4-Hydroxy-2,3,4,5-tetrahydrodipicolinate + H2O (R10147, EC 4.3.3.7). Catalysed by 4-hydroxy-tetrahydrodipicolinate synthase: dapA (U0023_00370), U0023_10760, U0023_19865, U0023_24870, U0023_25020.
4. (2S,4S)-4-Hydroxy-2,3,4,5-tetrahydrodipicolinate => 2,3,4,5-Tetrahydrodipicolinate. 2,3,4,5-Tetrahydrodipicolinate + NAD+ + H2O <=> (2S,4S)-4-Hydroxy-2,3,4,5-tetrahydrodipicolinate + NADH + H+ (R04198, EC 1.17.1.8). Catalysed by 4-hydroxy-tetrahydrodipicolinate reductase: dapB (U0023_04020), dapB (U0023_06320). Alternatively: 2,3,4,5-Tetrahydrodipicolinate + NADP+ + H2O <=> (2S,4S)-4-Hydroxy-2,3,4,5-tetrahydrodipicolinate + NADPH + H+ (R04199, EC 1.17.1.8). Catalysed by 4-hydroxy-tetrahydrodipicolinate reductase: dapB.
5. 2,3,4,5-Tetrahydrodipicolinate => N-Succinyl-2-L-amino-6-oxoheptanedioate. Succinyl-CoA + 2,3,4,5-Tetrahydrodipicolinate + H2O <=> CoA + N-Succinyl-2-L-amino-6-oxoheptanedioate (R04365, EC 2.3.1.117). Catalysed by 2,3,4,5-tetrahydropyridine-2,6-dicarboxylate N-succinyltransferase: dapD (U0023_03495).
6. N-Succinyl-2-L-amino-6-oxoheptanedioate => N-Succinyl-LL-2,6-diaminoheptanedioate. N-Succinyl-LL-2,6-diaminoheptanedioate + 2-Oxoglutarate <=> N-Succinyl-2-L-amino-6-oxoheptanedioate + L-Glutamate (R04475, EC 2.6.1.17). Catalysed by acetylornithine/N-succinyldiaminopimelate aminotransferase: U0023_04550; N-succinyldiaminopimelate aminotransferase: U0023_08665.
7. N-Succinyl-LL-2,6-diaminoheptanedioate => LL-2,6-Diaminoheptanedioate. N-Succinyl-LL-2,6-diaminoheptanedioate + H2O <=> Succinate + LL-2,6-Diaminoheptanedioate (R02734, EC 3.5.1.18). Catalysed by succinyl-diaminopimelate desuccinylase: dapE (U0023_03490).
8. LL-2,6-Diaminoheptanedioate <=> meso-2,6-Diaminoheptanedioate (R02735, EC 5.1.1.7). Catalysed by diaminopimelate epimerase: dapF (U0023_08550).
9. meso-2,6-Diaminoheptanedioate => L-Lysine. meso-2,6-Diaminoheptanedioate <=> L-Lysine + CO2 (R00451, EC 4.1.1.20). Catalysed by diaminopimelate decarboxylase: lysA (U0023_05705).

[Methionine biosynthesis, aspartate => homoserine => methionine (module M00017, complete in this genome)]
1. L-Aspartate => 4-Phospho-L-aspartate. Reaction R00480 (U0023_10275), as in step 1 of module M00016.
2. 4-Phospho-L-aspartate => L-Aspartate 4-semialdehyde. Reaction R02291 (U0023_09030), as in step 2 of module M00016.
3. L-Aspartate 4-semialdehyde => L-Homoserine. L-Homoserine + NAD+ <=> L-Aspartate 4-semialdehyde + NADH + H+ (R01773, EC 1.1.1.3). Catalysed by homoserine dehydrogenase: U0023_19250. Alternatively: L-Homoserine + NADP+ <=> L-Aspartate 4-semialdehyde + NADPH + H+ (R01775, EC 1.1.1.3). Catalysed by homoserine dehydrogenase: U0023_19250.
4. L-Homoserine => O-Succinyl-L-homoserine. Succinyl-CoA + L-Homoserine <=> CoA + O-Succinyl-L-homoserine (R01777, EC 2.3.1.46). Catalysed by homoserine O-acetyltransferase/O-succinyltransferase: U0023_10175.
5. O-Succinyl-L-homoserine => L-Cystathionine. O-Succinyl-L-homoserine + L-Cysteine <=> L-Cystathionine + Succinate (R03260, EC 2.5.1.48). Catalysed by cystathionine gamma-synthase: U0023_21030.
6. From the product of step 3: L-Homoserine => O-Phospho-L-homoserine. ATP + L-Homoserine <=> ADP + O-Phospho-L-homoserine (R01771, EC 2.7.1.39). Catalysed by homoserine kinase type II: U0023_14580.
7. O-Phospho-L-homoserine => L-Cystathionine. Reaction R13363. No gene is listed for this step.
8. L-Cystathionine => L-Homocysteine. L-Cystathionine + H2O <=> L-Homocysteine + Ammonia + Pyruvate (R01286, EC 4.4.1.13). Catalysed by cysteine-S-conjugate beta-lyase: metC (U0023_18910), U0023_31900.
9. L-Homocysteine => L-Methionine. 5-Methyltetrahydrofolate + L-Homocysteine <=> Tetrahydrofolate + L-Methionine (R00946, EC 2.1.1.13). Catalysed by 5-methyltetrahydrofolate--homocysteine methyltransferase: metH (U0023_02175).

[Histidine biosynthesis, PRPP => histidine (module M00026, complete in this genome)]
1. 5-Phospho-alpha-D-ribose 1-diphosphate => 1-(5-Phospho-D-ribosyl)-ATP. 1-(5-Phospho-D-ribosyl)-ATP + Diphosphate <=> ATP + 5-Phospho-alpha-D-ribose 1-diphosphate (R01071, EC 2.4.2.17). Catalysed by ATP phosphoribosyltransferase: hisG (U0023_02860); ATP phosphoribosyltransferase regulatory subunit: U0023_02855.
2. 1-(5-Phospho-D-ribosyl)-ATP => Phosphoribosyl-AMP. 1-(5-Phospho-D-ribosyl)-ATP + H2O <=> Phosphoribosyl-AMP + Diphosphate (R04035, EC 3.6.1.31). Catalysed by phosphoribosyl-ATP pyrophosphohydrolase: U0023_08445.
3. Phosphoribosyl-AMP => 5-(5-Phospho-D-ribosylaminoformimino)-1-(5-phosphoribosyl)-imidazole-4-carboxamide. Phosphoribosyl-AMP + H2O <=> 5-(5-Phospho-D-ribosylaminoformimino)-1-(5-phosphoribosyl)-imidazole-4-carboxamide (R04037, EC 3.5.4.19). Catalysed by phosphoribosyl-AMP cyclohydrolase: hisI (U0023_17120).
4. 5-(5-Phospho-D-ribosylaminoformimino)-1-(5-phosphoribosyl)-imidazole-4-carboxamide <=> N-(5'-Phospho-D-1'-ribulosylformimino)-5-amino-1-(5''-phospho-D-ribosyl)-4-imidazolecarboxamide (R04640, EC 5.3.1.16). Catalysed by phosphoribosylformimino-5-aminoimidazole carboxamide ribotide isomerase: hisA (U0023_08425).
5. N-(5'-Phospho-D-1'-ribulosylformimino)-5-amino-1-(5''-phospho-D-ribosyl)-4-imidazolecarboxamide => D-erythro-1-(Imidazol-4-yl)glycerol 3-phosphate. N-(5'-Phospho-D-1'-ribulosylformimino)-5-amino-1-(5''-phospho-D-ribosyl)-4-imidazolecarboxamide + L-Glutamine <=> D-erythro-1-(Imidazol-4-yl)glycerol 3-phosphate + 1-(5'-Phosphoribosyl)-5-amino-4-imidazolecarboxamide + L-Glutamate (R04558, EC 4.3.2.10). Catalysed by imidazole glycerol-phosphate synthase subunit HisF: hisF (U0023_08435); imidazole glycerol-phosphate synthase subunit HisH: hisH (U0023_08420).
6. D-erythro-1-(Imidazol-4-yl)glycerol 3-phosphate => 3-(Imidazol-4-yl)-2-oxopropyl phosphate. D-erythro-1-(Imidazol-4-yl)glycerol 3-phosphate <=> 3-(Imidazol-4-yl)-2-oxopropyl phosphate + H2O (R03457, EC 4.2.1.19). Catalysed by imidazoleglycerol-phosphate dehydratase: hisB (U0023_08410).
7. 3-(Imidazol-4-yl)-2-oxopropyl phosphate => L-Histidinol phosphate. L-Histidinol phosphate + 2-Oxoglutarate <=> 3-(Imidazol-4-yl)-2-oxopropyl phosphate + L-Glutamate (R03243, EC 2.6.1.9). Catalysed by histidinol-phosphate aminotransferase: U0023_10195, U0023_28245.
8. L-Histidinol phosphate => L-Histidinol. L-Histidinol phosphate + H2O <=> L-Histidinol + Orthophosphate (R03013, EC 3.1.3.15). Catalysed by histidinol-phosphatase: hisN (U0023_05310).
9. L-Histidinol => L-Histidinal. L-Histidinol + NAD+ <=> L-Histidinal + NADH + H+ (R03012, EC 1.1.1.23). Catalysed by histidinol dehydrogenase: hisD (U0023_13335).
10. L-Histidinal => L-Histidine. L-Histidinal + H2O + NAD+ <=> L-Histidine + NADH + H+ (R01163, EC 1.1.1.23). Catalysed by histidinol dehydrogenase: hisD.

[Shikimate pathway, phosphoenolpyruvate + erythrose-4P => chorismate (module M00022, complete in this genome)]
1. Phosphoenolpyruvate + D-Erythrose 4-phosphate => 2-Dehydro-3-deoxy-D-arabino-heptonate 7-phosphate. Phosphoenolpyruvate + D-Erythrose 4-phosphate + H2O <=> 2-Dehydro-3-deoxy-D-arabino-heptonate 7-phosphate + Orthophosphate (R01826, EC 2.5.1.54). Catalysed by 3-deoxy-7-phosphoheptulonate synthase: U0023_16370.
2. 2-Dehydro-3-deoxy-D-arabino-heptonate 7-phosphate => 3-Dehydroquinate. 2-Dehydro-3-deoxy-D-arabino-heptonate 7-phosphate <=> 3-Dehydroquinate + Orthophosphate (R03083, EC 4.2.3.4). Catalysed by 3-dehydroquinate synthase: aroB (U0023_10150).
3. 3-Dehydroquinate => 3-Dehydroshikimate. 3-Dehydroquinate <=> 3-Dehydroshikimate + H2O (R03084, EC 4.2.1.10). Catalysed by 3-dehydroquinate dehydratase II: U0023_14240, aroQ (U0023_21625).
4. 3-Dehydroshikimate => Shikimate. Shikimate + NADP+ <=> 3-Dehydroshikimate + NADPH + H+ (R02413, EC 1.1.1.25). Catalysed by shikimate dehydrogenase: U0023_08215.
5. Shikimate => Shikimate 3-phosphate. ATP + Shikimate <=> ADP + Shikimate 3-phosphate (R02412, EC 2.7.1.71). Catalysed by shikimate kinase: U0023_10155.
6. Shikimate 3-phosphate => 5-O-(1-Carboxyvinyl)-3-phosphoshikimate. Phosphoenolpyruvate + Shikimate 3-phosphate <=> Orthophosphate + 5-O-(1-Carboxyvinyl)-3-phosphoshikimate (R03460, EC 2.5.1.19). Catalysed by 3-phosphoshikimate 1-carboxyvinyltransferase: aroA (U0023_04785).
7. 5-O-(1-Carboxyvinyl)-3-phosphoshikimate => Chorismate. 5-O-(1-Carboxyvinyl)-3-phosphoshikimate <=> Chorismate + Orthophosphate (R01714, EC 4.2.3.5). Catalysed by chorismate synthase: aroC (U0023_15110).

[Tryptophan biosynthesis, chorismate => tryptophan (module M00023, complete in this genome)]
1. Chorismate => Anthranilate. Chorismate + Ammonia <=> Anthranilate + Pyruvate + H2O (R00985, EC 4.1.3.27). Catalysed by anthranilate synthase component I: trpE (U0023_20475); anthranilate synthase component II: U0023_20480. Alternatively: Chorismate + L-Glutamine <=> Anthranilate + Pyruvate + L-Glutamate (R00986, EC 4.1.3.27). Catalysed by anthranilate synthase component I: trpE; anthranilate synthase component II: U0023_20480.
2. Anthranilate => N-(5-Phospho-D-ribosyl)anthranilate. N-(5-Phospho-D-ribosyl)anthranilate + Diphosphate <=> Anthranilate + 5-Phospho-alpha-D-ribose 1-diphosphate (R01073, EC 2.4.2.18). Catalysed by anthranilate phosphoribosyltransferase: trpD (U0023_20485).
3. N-(5-Phospho-D-ribosyl)anthranilate <=> 1-(2-Carboxyphenylamino)-1-deoxy-D-ribulose 5-phosphate (R03509, EC 5.3.1.24). Catalysed by phosphoribosylanthranilate isomerase: U0023_07495.
4. 1-(2-Carboxyphenylamino)-1-deoxy-D-ribulose 5-phosphate => Indoleglycerol phosphate. 1-(2-Carboxyphenylamino)-1-deoxy-D-ribulose 5-phosphate <=> Indoleglycerol phosphate + CO2 + H2O (R03508, EC 4.1.1.48). Catalysed by indole-3-glycerol phosphate synthase: trpC (U0023_20490).
5. Indoleglycerol phosphate => L-Tryptophan. L-Serine + Indoleglycerol phosphate <=> L-Tryptophan + D-Glyceraldehyde 3-phosphate + H2O (R02722, EC 4.2.1.20). Catalysed by tryptophan synthase alpha chain: trpA (U0023_07485); tryptophan synthase beta chain: trpB (U0023_07490).

[Ornithine biosynthesis, glutamate => ornithine (module M00028, complete in this genome)]
1. L-Glutamate => N-Acetyl-L-glutamate. Acetyl-CoA + L-Glutamate <=> CoA + N-Acetyl-L-glutamate (R00259, EC 2.3.1.1). Catalysed by glutamate N-acetyltransferase / amino-acid N-acetyltransferase: argJ (U0023_10370); N-acetylglutamate synthase: U0023_10440.
2. N-Acetyl-L-glutamate => N-Acetyl-L-glutamate 5-phosphate. ATP + N-Acetyl-L-glutamate <=> ADP + N-Acetyl-L-glutamate 5-phosphate (R02649, EC 2.7.2.8). Catalysed by acetylglutamate kinase: argB (U0023_03445).
3. N-Acetyl-L-glutamate 5-phosphate => N-Acetyl-L-glutamate 5-semialdehyde. N-Acetyl-L-glutamate 5-semialdehyde + Orthophosphate + NADP+ <=> N-Acetyl-L-glutamate 5-phosphate + NADPH + H+ (R03443, EC 1.2.1.38). Catalysed by N-acetyl-gamma-glutamyl-phosphate reductase: argC (U0023_19220).
4. N-Acetyl-L-glutamate 5-semialdehyde => N-Acetylornithine. N-Acetylornithine + 2-Oxoglutarate <=> N-Acetyl-L-glutamate 5-semialdehyde + L-Glutamate (R02283, EC 2.6.1.11). Catalysed by acetylornithine/N-succinyldiaminopimelate aminotransferase: U0023_04550.
5. N-Acetylornithine => L-Ornithine. N-Acetylornithine + H2O <=> Acetate + L-Ornithine (R00669, EC 3.5.1.16). Catalysed by acetylornithine deacetylase: argE (U0023_04535), argE (U0023_21400). Alternatively: N-Acetylornithine + L-Glutamate <=> L-Ornithine + N-Acetyl-L-glutamate (R02282, EC 2.3.1.35). Catalysed by glutamate N-acetyltransferase / amino-acid N-acetyltransferase: argJ.

[Glycolysis, core module involving three-carbon compounds (module M00002, complete in this genome)]
1. Glycerone phosphate <=> D-Glyceraldehyde 3-phosphate. D-Glyceraldehyde 3-phosphate <=> Glycerone phosphate (R01015, EC 5.3.1.1). Catalysed by triosephosphate isomerase (TIM): tpiA (U0023_20465).
2. D-Glyceraldehyde 3-phosphate <=> 3-Phospho-D-glyceroyl phosphate. D-Glyceraldehyde 3-phosphate + Orthophosphate + NAD+ <=> 3-Phospho-D-glyceroyl phosphate + NADH + H+ (R01061, EC 1.2.1.12). Catalysed by glyceraldehyde 3-phosphate dehydrogenase (phosphorylating): gap (U0023_05050).
3. 3-Phospho-D-glyceroyl phosphate <=> 3-Phospho-D-glycerate. ATP + 3-Phospho-D-glycerate <=> ADP + 3-Phospho-D-glyceroyl phosphate (R01512, EC 2.7.2.3). Catalysed by phosphoglycerate kinase: U0023_05055.
4. 3-Phospho-D-glycerate <=> 2-Phospho-D-glycerate. 2-Phospho-D-glycerate <=> 3-Phospho-D-glycerate (R01518, EC 5.4.2.11). Catalysed by 2,3-bisphosphoglycerate-dependent phosphoglycerate mutase: U0023_04025.
5. 2-Phospho-D-glycerate <=> Phosphoenolpyruvate. 2-Phospho-D-glycerate <=> Phosphoenolpyruvate + H2O (R00658, EC 4.2.1.11). Catalysed by enolase 1/2/3: eno (U0023_20415).
6. Phosphoenolpyruvate => Pyruvate. ATP + Pyruvate <=> ADP + Phosphoenolpyruvate (R00200, EC 2.7.1.40). Catalysed by pyruvate kinase: pyk (U0023_05270).

[Pentose phosphate pathway, non-oxidative phase, fructose-6P => ribose-5P (module M00007, complete in this genome)]
1. D-Fructose 6-phosphate + D-Glyceraldehyde 3-phosphate <=> D-Erythrose 4-phosphate + D-Xylulose 5-phosphate (R01067, EC 2.2.1.1). Catalysed by transketolase: tkt (U0023_05045).
2. D-Erythrose 4-phosphate + D-Fructose 6-phosphate <=> Sedoheptulose 7-phosphate + D-Glyceraldehyde 3-phosphate. Sedoheptulose 7-phosphate + D-Glyceraldehyde 3-phosphate <=> D-Erythrose 4-phosphate + D-Fructose 6-phosphate (R08575, EC 2.2.1.2). Catalysed by transaldolase: tal (U0023_06575).
3. Sedoheptulose 7-phosphate + D-Glyceraldehyde 3-phosphate <=> D-Ribose 5-phosphate + D-Xylulose 5-phosphate (R01641, EC 2.2.1.1). Catalysed by transketolase: tkt.
4. D-Xylulose 5-phosphate <=> D-Ribulose 5-phosphate. D-Ribulose 5-phosphate <=> D-Xylulose 5-phosphate (R01529, EC 5.1.3.1). Catalysed by ribulose-phosphate 3-epimerase: rpe (U0023_17395).
5. D-Ribulose 5-phosphate <=> D-Ribose 5-phosphate. D-Ribose 5-phosphate <=> D-Ribulose 5-phosphate (R01056, EC 5.3.1.6). Catalysed by ribose 5-phosphate isomerase A: rpiA (U0023_16340); ribose 5-phosphate isomerase B: rpiB (U0023_12230).

[Serine biosynthesis, glycerate-3P => serine (module M00020, complete in this genome)]
1. 3-Phospho-D-glycerate <=> 3-Phosphonooxypyruvate. 3-Phospho-D-glycerate + NAD+ <=> 3-Phosphonooxypyruvate + NADH + H+ (R01513, EC 1.1.1.95). Catalysed by D-3-phosphoglycerate dehydrogenase / 2-oxoglutarate reductase: serA (U0023_01235), serA (U0023_04900).
2. 3-Phosphonooxypyruvate <=> O-Phospho-L-serine. O-Phospho-L-serine + 2-Oxoglutarate <=> 3-Phosphonooxypyruvate + L-Glutamate (R04173, EC 2.6.1.52). Catalysed by phosphoserine aminotransferase: U0023_04905.
3. O-Phospho-L-serine => L-Serine. O-Phospho-L-serine + H2O <=> L-Serine + Orthophosphate (R00582, EC 3.1.3.3). Catalysed by phosphoserine phosphatase: serB (U0023_01670).

[Citrate cycle, first carbon oxidation, oxaloacetate => 2-oxoglutarate (module M00010, complete in this genome)]
1. Oxaloacetate + Acetyl-CoA => Citrate. Citrate + CoA <=> Acetyl-CoA + H2O + Oxaloacetate (R00351, EC 2.3.3.1). Catalysed by citrate synthase: U0023_15055, U0023_15060, gltA (U0023_20520).
2. Citrate => Isocitrate. Citrate <=> cis-Aconitate + H2O (R01325, EC 4.2.1.3). Catalysed by aconitate hydratase: acnA (U0023_08020), acnA (U0023_21965). Then: Isocitrate <=> cis-Aconitate + H2O (R01900, EC 4.2.1.3). Catalysed by aconitate hydratase: acnA. Alternatively: Citrate <=> Isocitrate (R01324, EC 4.2.1.3). Catalysed by aconitate hydratase: acnA.
3. Isocitrate => 2-Oxoglutarate. Isocitrate + NADP+ <=> Oxalosuccinate + NADPH + H+ (R01899, EC 1.1.1.42). Catalysed by isocitrate dehydrogenase: U0023_12915, U0023_17325. Then: Oxalosuccinate <=> 2-Oxoglutarate + CO2 (R00268, EC 1.1.1.42). Catalysed by isocitrate dehydrogenase: U0023_12915, U0023_17325. Alternatively: Isocitrate + NADP+ <=> 2-Oxoglutarate + CO2 + NADPH + H+ (R00267, EC 1.1.1.42). Catalysed by isocitrate dehydrogenase: U0023_12915, U0023_17325.

[Proline biosynthesis, glutamate => proline (module M00015, complete in this genome)]
1. L-Glutamate => L-Glutamyl 5-phosphate. ATP + L-Glutamate <=> ADP + L-Glutamyl 5-phosphate (R00239, EC 2.7.2.11). Catalysed by glutamate 5-kinase: proB (U0023_05845).
2. L-Glutamyl 5-phosphate => L-Glutamate 5-semialdehyde. L-Glutamate 5-semialdehyde + Orthophosphate + NADP+ <=> L-Glutamyl 5-phosphate + NADPH + H+ (R03313, EC 1.2.1.41). Catalysed by glutamate-5-semialdehyde dehydrogenase: U0023_05855.
3. L-Glutamate 5-semialdehyde => (S)-1-Pyrroline-5-carboxylate. L-Glutamate 5-semialdehyde <=> (S)-1-Pyrroline-5-carboxylate + H2O (R03314). Non-enzymatic.
4. (S)-1-Pyrroline-5-carboxylate => L-Proline. L-Proline + NADP+ <=> (S)-1-Pyrroline-5-carboxylate + NADPH + H+ (R01251, EC 1.5.1.2). Catalysed by pyrroline-5-carboxylate reductase: proC (U0023_13650).

[Arginine biosynthesis, ornithine => arginine (module M00844, complete in this genome)]
1. Carbamoyl phosphate + L-Ornithine => L-Citrulline. Carbamoyl phosphate + L-Ornithine <=> Orthophosphate + L-Citrulline (R01398, EC 2.1.3.3). Catalysed by ornithine carbamoyltransferase: argF (U0023_04545).
2. L-Citrulline + L-Aspartate => N-(L-Arginino)succinate. ATP + L-Citrulline + L-Aspartate <=> AMP + Diphosphate + N-(L-Arginino)succinate (R01954, EC 6.3.4.5). Catalysed by argininosuccinate synthase: U0023_07535.
3. N-(L-Arginino)succinate => L-Arginine + Fumarate. N-(L-Arginino)succinate <=> Fumarate + L-Arginine (R01086, EC 4.3.2.1). Catalysed by argininosuccinate lyase: argH (U0023_04695), argH (U0023_06100), argH (U0023_25410), argH (U0023_31310).

[Cysteine biosynthesis, serine => cysteine (module M00021, complete in this genome)]
1. L-Serine => O-Acetyl-L-serine. L-Serine + Acetyl-CoA <=> O-Acetyl-L-serine + CoA (R00586, EC 2.3.1.30). Catalysed by serine O-acetyltransferase: cysE (U0023_17080), U0023_27445.
2. O-Acetyl-L-serine + Hydrogen sulfide => L-Cysteine. O-Acetyl-L-serine + Hydrogen sulfide <=> L-Cysteine + Acetate (R00897, EC 2.5.1.47). Catalysed by cysteine synthase: U0023_00435, U0023_07145, cysK (U0023_07570), U0023_08940.

[Cysteine biosynthesis, homocysteine + serine => cysteine (module M00338, complete in this genome)]
1. L-Serine + L-Homocysteine => L-Cystathionine. L-Serine + L-Homocysteine <=> L-Cystathionine + H2O (R01290, EC 4.2.1.22). Catalysed by cystathionine beta-synthase: U0023_16665.
2. L-Cystathionine => L-Cysteine. L-Cystathionine + H2O <=> L-Cysteine + Ammonia + 2-Oxobutanoate (R01001, EC 4.4.1.1). Catalysed by cystathionine gamma-lyase: U0023_16660.

[Isoleucine biosynthesis, pyruvate => 2-oxobutanoate (module M00535, partly present)]
1. Pyruvate => (R)-2-Methylmalate. Reaction R07399. No gene is listed for this step.
2. (R)-2-Methylmalate => 2-Methylmaleate. (R)-2-Methylmalate <=> 2-Methylmaleate + H2O (R03896, EC 4.2.1.35). Catalysed by 3-isopropylmalate/(R)-2-methylmalate dehydratase large subunit: leuC (U0023_08955); 3-isopropylmalate/(R)-2-methylmalate dehydratase small subunit: leuD (U0023_08975).
3. 2-Methylmaleate => D-erythro-3-Methylmalate. 2-Methylmaleate + H2O <=> D-erythro-3-Methylmalate (R03898, EC 4.2.1.35). Catalysed by 3-isopropylmalate/(R)-2-methylmalate dehydratase large subunit: leuC; 3-isopropylmalate/(R)-2-methylmalate dehydratase small subunit: leuD.
4. D-erythro-3-Methylmalate => 2-Oxobutanoate. 2-Oxobutanoate + CO2 + NADH + H+ <=> D-erythro-3-Methylmalate + NAD+ (R00994, EC 1.1.1.85). Catalysed by 3-isopropylmalate dehydrogenase: leuB (U0023_09005).

[Phenylalanine biosynthesis, chorismate => phenylpyruvate => phenylalanine (module M00024, partly present)]
1. Chorismate => Prephenate. Reaction R01715. No gene is listed for this step.
2. Prephenate => Phenylpyruvate. Prephenate <=> Phenylpyruvate + H2O + CO2 (R01373, EC 4.2.1.51). Catalysed by prephenate dehydratase: U0023_13580.
3. Phenylpyruvate => L-Phenylalanine. L-Phenylalanine + 2-Oxoglutarate <=> Phenylpyruvate + L-Glutamate (R00694, EC 2.6.1.1, 2.6.1.57, 2.6.1.9). Catalysed by aspartate aminotransferase: U0023_14030, U0023_24135; histidinol-phosphate aminotransferase: U0023_10195, U0023_28245; aromatic-amino-acid transaminase: U0023_05400.

[Tyrosine biosynthesis, chorismate => HPP => tyrosine (module M00025, partly present)]
1. Chorismate => Prephenate. Reaction R01715. No gene is listed for this step.
2. Prephenate => 3-(4-Hydroxyphenyl)pyruvate. Prephenate + NAD+ <=> 3-(4-Hydroxyphenyl)pyruvate + CO2 + NADH + H+ (R01728, EC 1.3.1.12). Catalysed by cyclohexadieny/prephenate dehydrogenase: U0023_10200.
3. 3-(4-Hydroxyphenyl)pyruvate => L-Tyrosine. L-Tyrosine + 2-Oxoglutarate <=> 3-(4-Hydroxyphenyl)pyruvate + L-Glutamate (R00734, EC 2.6.1.1, 2.6.1.57, 2.6.1.9). Catalysed by aspartate aminotransferase: U0023_14030, U0023_24135; histidinol-phosphate aminotransferase: U0023_10195, U0023_28245; aromatic-amino-acid transaminase: U0023_05400.

[Tyrosine biosynthesis, chorismate => arogenate => tyrosine (module M00040, partly present)]
1. Chorismate => Prephenate. Reaction R01715. No gene is listed for this step.
2. Prephenate => L-Arogenate. Oxaloacetate + L-Arogenate <=> L-Aspartate + Prephenate (R01731, EC 2.6.1.57). Catalysed by aromatic-amino-acid transaminase: U0023_05400.
3. L-Arogenate => L-Tyrosine. L-Arogenate + NAD+ <=> L-Tyrosine + CO2 + NADH + H+ (R00732, EC 1.3.1.43). Catalysed by cyclohexadieny/prephenate dehydrogenase: U0023_10200.

[Further reactions]
- N-Acetyl-L-citrulline => L-Citrulline. N-Acetyl-L-citrulline + H2O <=> Acetate + L-Citrulline (R09107, EC 3.5.1.16). Catalysed by acetylornithine deacetylase: argE.
- L-Threonine => 2-Oxobutanoate. L-Threonine <=> 2-Oxobutanoate + Ammonia (R00996, EC 4.3.1.19). Catalysed by threonine dehydratase: U0023_01255, U0023_09045, U0023_20830, U0023_21405, ilvA (U0023_34105).
- L-Methionine => S-Adenosyl-L-methionine. Orthophosphate + Diphosphate + S-Adenosyl-L-methionine <=> ATP + L-Methionine + H2O (R00177, EC 2.5.1.6). Catalysed by S-adenosylmethionine synthetase: metK (U0023_08290).
- L-Arginine => L-Ornithine + Urea. L-Arginine + H2O <=> L-Ornithine + Urea (R00551, EC 3.5.3.1). Catalysed by arginase: rocF (U0023_06165), rocF (U0023_31285).
- O-Phospho-L-homoserine => L-Threonine. O-Phospho-L-homoserine + H2O <=> L-Threonine + Orthophosphate (R01466, EC 4.2.3.1). Catalysed by threonine synthase: thrC (U0023_14615).
- D-Fructose 1,6-bisphosphate <=> D-Glyceraldehyde 3-phosphate. D-Fructose 1,6-bisphosphate <=> Glycerone phosphate + D-Glyceraldehyde 3-phosphate (R01068, EC 4.1.2.13). Catalysed by fructose-bisphosphate aldolase, class II: fba (U0023_05060).
- L-Arogenate => L-Phenylalanine. L-Arogenate <=> L-Phenylalanine + H2O + CO2 (R00691, EC 4.2.1.51). Catalysed by prephenate dehydratase: U0023_13580.
- D-Ribose 5-phosphate => 5-Phospho-alpha-D-ribose 1-diphosphate. ATP + D-Ribose 5-phosphate <=> AMP + 5-Phospho-alpha-D-ribose 1-diphosphate (R01049, EC 2.7.6.1). Catalysed by ribose-phosphate pyrophosphokinase: U0023_03575.
- 3-Methyl-2-oxobutanoic acid => alpha-Isopropylmalate. alpha-Isopropylmalate + CoA <=> Acetyl-CoA + 3-Methyl-2-oxobutanoic acid + H2O (R01213, EC 2.3.3.13). Catalysed by 2-isopropylmalate synthase: U0023_01580, cimA (U0023_16435).
- alpha-Isopropylmalate => (2R,3S)-3-Isopropylmalate. (2R,3S)-3-Isopropylmalate <=> alpha-Isopropylmalate (R10170, EC 4.2.1.33). Catalysed by 3-isopropylmalate/(R)-2-methylmalate dehydratase large subunit: leuC; 3-isopropylmalate/(R)-2-methylmalate dehydratase small subunit: leuD.
- (2R,3S)-3-Isopropylmalate => 4-Methyl-2-oxopentanoate. (2R,3S)-3-Isopropylmalate + NAD+ <=> 4-Methyl-2-oxopentanoate + CO2 + NADH + H+ (R10052, EC 1.1.1.85). Catalysed by 3-isopropylmalate dehydrogenase: leuB.
- L-Aspartate <=> Oxaloacetate. L-Aspartate + 2-Oxoglutarate <=> Oxaloacetate + L-Glutamate (R00355, EC 2.6.1.1). Catalysed by aspartate aminotransferase: U0023_14030, U0023_24135.
- L-Aspartate => L-Asparagine. ATP + L-Aspartate + L-Glutamine + H2O <=> AMP + Diphosphate + L-Asparagine + L-Glutamate (R00578, EC 6.3.5.4). Catalysed by asparagine synthase (glutamine-hydrolysing): asnB (U0023_05815), asnB (U0023_19715).
- L-Glutamate => L-Glutamine. ATP + L-Glutamate + Ammonia <=> ADP + Orthophosphate + L-Glutamine (R00253, EC 6.3.1.2). Catalysed by glutamine synthetase: U0023_12575, glnA (U0023_21485).
- L-Glutamine => L-Glutamate. 2 L-Glutamate + NADP+ <=> L-Glutamine + 2-Oxoglutarate + NADPH + H+ (R00114, EC 1.4.1.13). Catalysed by glutamate synthase (NADPH) large chain: gltB (U0023_05330); glutamate synthase (NADPH) small chain: U0023_05335.
- L-Threonine <=> Glycine. L-Threonine <=> Glycine + Acetaldehyde (R00751, EC 4.1.2.48). Catalysed by threonine aldolase: U0023_05325.
- Glycine <=> L-Serine. 5,10-Methylenetetrahydrofolate + Glycine + H2O <=> Tetrahydrofolate + L-Serine (R00945, EC 2.1.2.1). Catalysed by glycine hydroxymethyltransferase: glyA (U0023_20795).
- L-Serine => Pyruvate. L-Serine <=> Pyruvate + Ammonia (R00220, EC 4.3.1.17, 4.3.1.19). Catalysed by L-serine dehydratase: U0023_06920; threonine dehydratase: U0023_01255, U0023_09045, U0023_20830, U0023_21405, ilvA.
- L-Ornithine => L-Proline. L-Ornithine <=> L-Proline + Ammonia (R00671, EC 4.3.1.12). Catalysed by ornithine cyclodeaminase: U0023_31290.
- (S)-1-Pyrroline-5-carboxylate => L-Proline. L-Proline + NAD+ <=> (S)-1-Pyrroline-5-carboxylate + NADH + H+ (R01248, EC 1.5.1.2). Catalysed by pyrroline-5-carboxylate reductase: proC.
- O-Phospho-L-serine => L-Cysteine. O-Phospho-L-serine + Hydrogen sulfide <=> L-Cysteine + Orthophosphate (R07274, EC 2.5.1.47). Catalysed by cysteine synthase: U0023_00435, U0023_07145, cysK, U0023_08940.
- L-Histidinol => L-Histidine. L-Histidinol + 2 NAD+ + H2O <=> L-Histidine + 2 NADH + 2 H+ (R01158, EC 1.1.1.23). Catalysed by histidinol dehydrogenase: hisD.
- L-Leucine <=> 4-Methyl-2-oxopentanoate. L-Leucine + 2-Oxoglutarate <=> 4-Methyl-2-oxopentanoate + L-Glutamate (R01090, EC 2.6.1.42). Catalysed by branched-chain amino acid aminotransferase: U0023_13685, U0023_15820.

[Modules complete in this genome]
- Valine/isoleucine biosynthesis, pyruvate => valine / 2-oxobutanoate => isoleucine (M00019)
- Serine biosynthesis, glycerate-3P => serine (M00020)
- Cysteine biosynthesis, serine => cysteine (M00021)
- Shikimate pathway, phosphoenolpyruvate + erythrose-4P => chorismate (M00022)
- Tryptophan biosynthesis, chorismate => tryptophan (M00023)
- Histidine biosynthesis, PRPP => histidine (M00026)
- Ornithine biosynthesis, glutamate => ornithine (M00028)
- Cysteine biosynthesis, homocysteine + serine => cysteine (M00338)
- Citrate cycle, first carbon oxidation, oxaloacetate => 2-oxoglutarate (M00010)
- Glycolysis, core module involving three-carbon compounds (M00002)
- PRPP biosynthesis, ribose-5P => PRPP (M00005)
- Pentose phosphate pathway, non-oxidative phase, fructose-6P => ribose-5P (M00007)
- Proline biosynthesis, glutamate => proline (M00015)
- Lysine biosynthesis, succinyl-DAP pathway, aspartate => lysine (M00016)
- Methionine biosynthesis, aspartate => homoserine => methionine (M00017)
- Threonine biosynthesis, aspartate => homoserine => threonine (M00018)
- Isoleucine biosynthesis, threonine => 2-oxobutanoate => isoleucine (M00570)
- Leucine biosynthesis, 2-oxoisovalerate => 2-oxoisocaproate (M00432)
- Arginine biosynthesis, ornithine => arginine (M00844)
